Path2Models BMID000000142436: Terpenoid backbone biosynthesis
Organism: Liberibacter crescens (strain BT-1)
7 reactions and 6 genes.
The model assigns no subsystems; reactions are grouped by the KEGG pathway of their KEGG reaction, so a group may be only a fragment of its pathway. Arrows are two-way because the pipeline did not curate directions.

1. ATP:(R)-mevalonate 5-phosphotransferase, EC 2.7.1.36
   H(+) + (R)-5-phosphonatomevalonate(3-) + ADP <-> ATP + (R)-mevalonate  (intracellular)
   Genes: B488_07250

2. (R)-Mevalonate:NADP+ oxidoreductase (CoA acylating), EC 1.1.1.34
   2 H(+) + (3S)-3-hydroxy-3-methylglutaryl-CoA(5-) + 2 NADPH <-> CoA + (R)-mevalonate + 2 NADP(+)  (intracellular)
   Genes: B488_07220

3. (R)-Mevalonate:NAD+ oxidoreductase (CoA-acetylating), EC 1.1.1.88
   2 H(+) + 2 NADH(2-) + (3S)-3-hydroxy-3-methylglutaryl-CoA(5-) <-> CoA + (R)-mevalonate + 2 NAD(+)  (intracellular)
   Genes: B488_07220

4. Isopentenyl-diphosphate delta3-delta2-isomerase, EC 5.3.3.2
   Dimethylallyl diphosphate <-> Isopentenyl diphosphate  (intracellular)
   Genes: B488_07230

5. ATP:(R)-5-diphosphomevalonate carboxy-lyase (adding ATP; isopentenyl-diphosphate-forming), EC 4.1.1.33
   H(+) + CO(2) + ADP + Isopentenyl diphosphate + phosphate <-> ATP + (R)-Mevalonate-5-diphosphate  (intracellular)
   Genes: B488_07260

6. (2E,6E)-farnesyl-diphosphate:isopentenyl-diphosphate cistransferase (adding 8 isopentenyl units), EC 2.5.1.31
   Farnesyl diphosphate + 8 Isopentenyl diphosphate <-> 8 diphosphate(3-) + Undecaprenyl diphosphate  (intracellular)
   Genes: B488_00440

7. (2E,6E)-farnesyl-diphosphate:isopentenyl-diphosphate farnesyltranstransferase (adding 5 isopentenyl units), EC 2.5.1.90
   Farnesyl diphosphate + 5 Isopentenyl diphosphate <-> 5 diphosphate(3-) + all-trans-Octaprenyl diphosphate  (intracellular)
   Genes: B488_00690